Cardiolipin Biosynthesis CL(16:0/16:0/18:1(11Z)/18:2(9Z,12Z)) (SMP0068439, PW069452)

Organism: Mus musculus
Category: Metabolic

Summary
Cardiolipin (CL) is an important component of the inner mitochondrial membrane where it constitutes about 20% of the total lipid composition. It is essential for the optimal function of numerous enzymes that are involved in mitochondrial energy metabolism (Wikipedia). Cardiolipin biosynthesis occurs mainly in the mitochondria, but there also exists an alternative synthesis route for CDP-diacylglycerol that takes place in the endoplasmic reticulum. This second route may supplement this pathway. All membrane-localized enzymes are coloured dark green in the image. First, dihydroxyacetone phosphate (or glycerone phosphate) from glycolysis is used by the cytosolic enzyme glycerol-3-phosphate dehydrogenase [NAD(+)] to synthesize sn-glycerol 3-phosphate. Second, the mitochondrial outer membrane enzyme glycerol-3-phosphate acyltransferase esterifies an acyl-group to the sn-1 position of sn-glycerol 3-phosphate to form 1-acyl-sn-glycerol 3-phosphate (lysophosphatidic acid or LPA). Third, the enzyme 1-acyl-sn-glycerol-3-phosphate acyltransferase converts LPA into phosphatidic acid (PA or 1,2-diacyl-sn-glycerol 3-phosphate) by esterifying an acyl-group to the sn-2 position of the glycerol backbone. PA is then transferred to the inner mitochondrial membrane to continue cardiolipin synthesis. Fourth, magnesium-dependent phosphatidate cytidylyltransferase catalyzes the conversion of PA into CDP-diacylglycerol. Fifth, CDP-diacylglycerol--glycerol-3-phosphate 3-phosphatidyltransferase synthesizes phosphatidylglycerophosphate (PGP). Sixth, phosphatidylglycerophosphatase and protein-tyrosine phosphatase dephosphorylates PGP to form phosphatidylglycerol (PG). Last, cardiolipin synthase catalyzes the synthesis of cardiolipin by transferring a phosphatidyl group from a second CDP-diacylglycerol to PG. It requires a divalent metal cation cofactor.

Reactions
1. NADH + Dihydroxyacetone phosphate + Hydrogen Ion => NAD + Glycerol 3-phosphate; enzyme: Glycerol-3-phosphate dehydrogenase [NAD(+)], cytoplasmic (Gpd1)
2. Palmityl-CoA + Glycerol 3-phosphate => Coenzyme A + LPA(16:0/0:0); enzyme: Glycerol-3-phosphate acyltransferase 1, mitochondrial (Gpam)
3. Palmityl-CoA + LPA(16:0/0:0) => Coenzyme A + PA(16:0/16:0); enzyme: 1-acyl-sn-glycerol-3-phosphate acyltransferase epsilon (Agpat5)
4. Transport: PA(16:0/16:0) [Mitochondrial Outer Membrane] => PA(16:0/16:0) [Mitochondrial Inner Membrane]
5. Cytidine triphosphate + PA(16:0/16:0) => Pyrophosphate + CDP-DG(16:0/16:0); enzyme: Phosphatidate cytidylyltransferase 2 (Cds2); EC 2.7.7.41
6. Glycerol 3-phosphate + CDP-DG(16:0/16:0) => Cytidine monophosphate + PGP(16:0/16:0); enzyme: CDP-diacylglycerol--glycerol-3-phosphate 3-phosphatidyltransferase, mitochondrial (Pgs1); EC 2.7.8.5
7. Water + PGP(16:0/16:0) => PG(16:0/16:0) + Phosphate; enzyme: Phosphatidylglycerophosphatase and protein-tyrosine phosphatase 1 (Ptpmt1)
8. PG(16:0/16:0) + CDP-DG(18:1(11Z)/18:2(9Z,12Z)) => Cytidine monophosphate + CL(16:0/16:0/18:1(11Z)/18:2(9Z,12Z)); enzyme: Cardiolipin synthase (CMP-forming) (Crls1)

Linked pathways
Glycolysis via Dihydroxyacetone phosphate

Proteins
Glycerol-3-phosphate acyltransferase 1, mitochondrial (Gpam, Q61586); Phosphatidylglycerophosphatase and protein-tyrosine phosphatase 1 (Ptpmt1, Q66GT5); CDP-diacylglycerol--glycerol-3-phosphate 3-phosphatidyltransferase, mitochondrial (Pgs1, Q8BHF7); Phosphatidate cytidylyltransferase 2 (Cds2, Q99L43); 1-acyl-sn-glycerol-3-phosphate acyltransferase epsilon (Agpat5, Q9D1E8); Cardiolipin synthase (CMP-forming) (Crls1, Q80ZM8); Glycerol-3-phosphate dehydrogenase [NAD(+)], cytoplasmic (Gpd1, P13707)

Metabolites
CDP-DG(16:0/16:0); CDP-DG(18:1(11Z)/18:2(9Z,12Z)); CL(16:0/16:0/18:1(11Z)/18:2(9Z,12Z)); Coenzyme A; Cytidine monophosphate; Cytidine triphosphate; Dihydroxyacetone phosphate; Glycerol 3-phosphate; Hydrogen Ion; LPA(16:0/0:0); NAD; NADH; PA(16:0/16:0); PG(16:0/16:0); PGP(16:0/16:0); Palmityl-CoA; Phosphate; Pyrophosphate; Water